Nucleotide Salvage Pathway in Streptomyces coelicolor A3(2)
Subsystem of sci_secondary_model (kaist-sbml/gem), a genome-scale metabolic model of Streptomyces coelicolor A3(2). It holds 66 reactions and 45 genes.
The model file names no subsystems; reactions are grouped by the subsystem or pathway that their identifiers have in BiGG, VMH, KEGG or MetaCyc, so a group may be only a fragment of its pathway.

reaction | equation | compartment | EC | gene rule | PMID
Adenosine deaminase | Adenosine + H2O + H+ → Inosine + Ammonium | cytoplasm | 3.5.4.4 | (B446_RS26665 or B446_RS13115) or B446_RS22050 or (B446_RS04440 or B446_RS23100) or (B446_RS26665 or B446_RS22050 or B446_RS13115) or (B446_RS04440 or B446_RS23100) | -
Inosine hydrolase | H2O + Inosine → Hypoxanthine + D-Ribose | cytoplasm | 3.2.2.1, 3.2.2.2, 3.2.2.8 | B446_RS19735 | -
hypoxanthine dehydrogenase | H2O + Hypoxanthine + Nicotinamide adenine dinucleotide → H+ + Nicotinamide adenine dinucleotide - reduced + Xanthine | cytoplasm | 1.17.1.4 | (B446_RS29065 and SCO4972) or ((B446_RS31420 or B446_RS32985) and B446_RS31425 and (B446_RS05175 or B446_RS31430)) or (B446_RS31430 and B446_RS31425 and (B446_RS31420 or B446_RS32985)) | -
purine-nucleoside phosphorylase (Xanthosine) | Phosphate + Xanthosine ⇌ alpha-D-Ribose 1-phosphate + Xanthine | cytoplasm | 2.4.2.-, 2.4.2.1 | B446_RS23175 | -
purine-nucleoside phosphorylase (Adenosine) | Adenosine + Phosphate ⇌ Adenine + alpha-D-Ribose 1-phosphate | cytoplasm | 2.4.2.1 | B446_RS23175 | -
adenine phosphoribosyltransferase | Adenine + 5-Phospho-alpha-D-ribose 1-diphosphate → AMP + Diphosphate | cytoplasm | 2.4.2.7, 2.4.2.8 | B446_RS07730 | -
purine-nucleoside phosphorylase (Deoxyadenosine) | Deoxyadenosine + Phosphate ⇌ 2-Deoxy-D-ribose 1-phosphate + Adenine | cytoplasm | 2.4.2.1 | B446_RS23175 | -
deoxyuridine phosphorylase | Deoxyuridine + Phosphate ⇌ 2-Deoxy-D-ribose 1-phosphate + Uracil | cytoplasm | 2.4.2.1, 2.4.2.2, 2.4.2.3 | B446_RS23060 | -
purine-nucleoside phosphorylase (Deoxyguanosine) | Deoxyguanosine + Phosphate ⇌ 2-Deoxy-D-ribose 1-phosphate + Guanine | cytoplasm | 2.4.2.1, 2.4.2.4 | B446_RS23175 | -
purine-nucleoside phosphorylase (Deoxyinosine) | Deoxyinosine + Phosphate ⇌ 2-Deoxy-D-ribose 1-phosphate + Hypoxanthine | cytoplasm | 2.4.2.1, 2.4.2.4 | B446_RS23175 | -
thymidine phosphorylase | Phosphate + Thymidine ⇌ 2-Deoxy-D-ribose 1-phosphate + Thymine | cytoplasm | 2.4.2.2, 2.4.2.4 | B446_RS23060 | -
hypoxanthine phosphoribosyltransferase (Hypoxanthine) | Hypoxanthine + 5-Phospho-alpha-D-ribose 1-diphosphate → IMP + Diphosphate | cytoplasm | 2.4.2.8 | B446_RS20770 | -
purine-nucleoside phosphorylase (Inosine) | Inosine + Phosphate ⇌ Hypoxanthine + alpha-D-Ribose 1-phosphate | cytoplasm | 2.4.2.1, 2.4.2.15 | B446_RS23175 | -
purine-nucleoside phosphorylase (Guanosine) | Guanosine + Phosphate ⇌ Guanine + alpha-D-Ribose 1-phosphate | cytoplasm | 2.4.2.1, 2.4.2.15 | B446_RS23175 | -
guanine phosphoribosyltransferase | Guanine + 5-Phospho-alpha-D-ribose 1-diphosphate → GMP + Diphosphate | cytoplasm | 2.4.2.22, 2.4.2.7, 2.4.2.8 | B446_RS20770 | -
uracil phosphoribosyltransferase | 5-Phospho-alpha-D-ribose 1-diphosphate + Uracil → Diphosphate + UMP | cytoplasm | 2.4.2.9 | B446_RS07605 or B446_RS18565 | -
UMP kinase | ATP + UMP ⇌ ADP + UDP | cytoplasm | 2.7.4.14, 2.7.4.22, 2.7.4.4 | B446_RS26505 or B446_RS09080 | -
xanthine dehydrogenase | H2O + Nicotinamide adenine dinucleotide + Xanthine → H+ + Nicotinamide adenine dinucleotide - reduced + Urate | cytoplasm | 1.17.1.4 | (B446_RS29065 and SCO4972) or (B446_RS31425 and (B446_RS05175 or B446_RS31430)) | -
adenylate kinase | AMP + ATP ⇌ 2 ADP | cytoplasm | 2.7.4.3 | B446_RS22275 | -
adenylate cyclase | ATP → cAMP + Diphosphate | cytoplasm | 4.6.1.1 | B446_RS23225 | -
adenosine kinase | Adenosine + ATP → ADP + AMP + H+ | cytoplasm | 2.7.1.20, 2.7.1.74 | B446_RS11245 | -
ADPribose diphosphatase | ADPribose + H2O → AMP + 2 H+ + alpha-D-Ribose 5-phosphate | cytoplasm | 3.6.1.13 | B446_RS09140 | -
Cytosine deaminase | Cytosine + H2O + H+ → Ammonium + Uracil | cytoplasm | 3.5.4.1 | B446_RS22000 | -
cytidine deaminase | Cytidine + H2O + H+ → Ammonium + Uridine | cytoplasm | 3.5.4.5 | B446_RS23055 or SCO5680 | -
cytidylate kinase (CMP) | ATP + CMP ⇌ ADP + CDP | cytoplasm | 2.7.4.14, 2.7.4.25 | B446_RS09080 | -
nucleoside-diphosphate kinase (ATP:CDP) | ATP + CDP ⇌ ADP + CTP | cytoplasm | 2.7.4.6 | B446_RS13805 | -
nucleoside-triphosphatase (CTP) | CTP + H2O → CDP + H+ + Phosphate | cytoplasm | 3.6.1.15, 3.6.1.5 | B446_RS28985 | -
ribonucleoside-diphosphate reductase (CDP) | CDP + Reduced thioredoxin → dCDP + H2O + Oxidized thioredoxin | cytoplasm | 1.17.4.1 | ((B446_RS24725 and B446_RS24730) or B446_RS27295) and (B446_RS32190 or B446_RS19185 or B446_RS25495 or B446_RS25575) | -
cytidylate kinase (dCMP) | ATP + dCMP ⇌ ADP + dCDP | cytoplasm | 2.7.4.13, 2.7.4.14, 2.7.4.25 | B446_RS09080 | -
nucleoside-diphosphate kinase (ATP:dCDP) | ATP + dCDP ⇌ ADP + dCTP | cytoplasm | 2.7.4.6 | B446_RS13805 | -
dCTP deaminase | dCTP + H2O + H+ → dUTP + Ammonium | cytoplasm | 3.5.4.13 | B446_RS19955 | -
dUTP diphosphatase | dUTP + H2O → dUMP + H+ + Diphosphate | cytoplasm | 3.6.1.-, 3.6.1.23, 3.6.1.9 | B446_RS27585 | -
nucleoside-diphosphate kinase (ATP:dUDP) | ATP + dUDP ⇌ ADP + dUTP | cytoplasm | 2.7.4.6 | B446_RS13805 | -
Nucleoside triphosphate pyrophosphorylase (dctp) | dCTP + H2O → dCMP + H+ + Diphosphate | cytoplasm | 3.6.1.12, 3.6.1.65, 3.6.1.9 | B446_RS16080 | -
Nucleoside triphosphate pyrophosphorylase (ctp) | CTP + H2O → CMP + H+ + Diphosphate | cytoplasm | 3.6.1.65, 3.6.1.8, 3.6.1.9 | B446_RS16080 | -
Deoxyadenosine deaminase | Deoxyadenosine + H2O + H+ → Deoxyinosine + Ammonium | cytoplasm | 3.5.4.4 | (B446_RS26665 or B446_RS13115) or B446_RS22050 or (B446_RS04440 or B446_RS23100) or (B446_RS26665 or B446_RS22050 or B446_RS13115) or (B446_RS04440 or B446_RS23100) | -
deoxycytidine deaminase | Deoxycytidine + H2O + H+ → Deoxyuridine + Ammonium | cytoplasm | 3.5.4.5 | B446_RS23055 or SCO5680 | -
deoxyuridine kinase (ATP:Deoxyuridine) | ATP + Deoxyuridine → ADP + dUMP + H+ | cytoplasm | 2.7.1.145, 2.7.1.21 | B446_RS27510 | -
guanylate cyclase | GTP → 3',5'-Cyclic GMP + Diphosphate | cytoplasm | 4.6.1.1, 4.6.1.2 | B446_RS23225 | -
nucleoside-diphosphate kinase (ATP:GDP) | ATP + GDP ⇌ ADP + GTP | cytoplasm | 2.7.4.6 | B446_RS13805 | -
nucleoside-diphosphate kinase (ATP:UDP) | ATP + UDP ⇌ ADP + UTP | cytoplasm | 2.7.4.6 | B446_RS13805 | -
Nucleoside triphosphate pyrophosphorylase (utp) | H2O + UTP → H+ + Diphosphate + UMP | cytoplasm | 3.6.1.8, 3.6.1.9 | B446_RS16080 | -
nicotinate-nucleotide adenylyltransferase | ATP + H+ + Nicotinate D-ribonucleotide → Deamino-NAD+ + Diphosphate | cytoplasm | 2.7.7.1, 2.7.7.18 | B446_RS13540 | -
nucleoside-triphosphatase (ITP) | H2O + ITP → H+ + IDP + Phosphate | cytoplasm | 3.6.1, 3.6.1.5 | B446_RS28985 | -
nucleoside-triphosphatase (GTP) | GTP + H2O → GDP + H+ + Phosphate | cytoplasm | 3.6.1.15, 3.6.1.5, 3.6.5.1 | B446_RS28985 | -
Nucleoside triphosphate pyrophosphorylase (ditp) | dITP + H2O → dIMP + H+ + Diphosphate | cytoplasm | 3.6.1.-, 3.6.1.66 | B446_RS15085 | -
Nucleoside triphosphate pyrophosphorylase (xtp) | H2O + XTP → H+ + Diphosphate + Xanthosine 5'-phosphate | cytoplasm | 3.6.1.-, 3.6.1.66 | B446_RS15085 | -
Nucleoside triphosphate pyrophosphorylase (gtp) | GTP + H2O → GMP + H+ + Diphosphate | cytoplasm | 3.6.1.-, 3.6.1.8, 3.6.1.9 | B446_RS16080 | -
Nucleoside triphosphate pyrophosphorylase (atp) | ATP + H2O → AMP + H+ + Diphosphate | cytoplasm | 3.6.1.8, 3.6.1.9 | B446_RS16080 | -
Nucleoside triphosphate pyrophosphorylase (itp) | H2O + ITP → H+ + IMP + Diphosphate | cytoplasm | 3.6.1.-, 3.6.1.8, 3.6.1.9 | B446_RS15085 | -
Nucleoside triphosphate tripolyhydrolase | GTP + H2O → Guanosine + Inorganic triphosphate | cytoplasm | - | B446_RS12690 | -
ribonucleoside-diphosphate reductase (ADP) | ADP + Reduced thioredoxin → dADP + H2O + Oxidized thioredoxin | cytoplasm | 1.17.4.1 | ((B446_RS24725 and B446_RS24730) or B446_RS27295) and (B446_RS32190 or B446_RS19185 or B446_RS25495 or B446_RS25575) | -
deoxyadenylate kinase | ATP + dAMP ⇌ ADP + dADP | cytoplasm | 2.7.4.11, 2.7.4.13, 2.7.4.3 | B446_RS22275 | -
nucleoside-diphosphate kinase (ATP:dADP) | ATP + dADP ⇌ ADP + dATP | cytoplasm | 2.7.4.6 | B446_RS13805 | -
Nucleoside triphosphate pyrophosphorylase (datp) | dATP + H2O → dAMP + H+ + Diphosphate | cytoplasm | 3.6.1.19, 3.6.1.9 | B446_RS16080 | -
ribonucleoside-diphosphate reductase (GDP) | GDP + Reduced thioredoxin → dGDP + H2O + Oxidized thioredoxin | cytoplasm | 1.17.4.1 | ((B446_RS24725 and B446_RS24730) or B446_RS27295) and (B446_RS32190 or B446_RS19185 or B446_RS25495 or B446_RS25575) | -
deoxyguanylate kinase (dGMP:ATP) | ATP + dGMP ⇌ ADP + dGDP | cytoplasm | 2.7.4.12, 2.7.4.13, 2.7.4.8 | B446_RS07560 | -
nucleoside-diphosphate kinase (ATP:dGDP) | ATP + dGDP ⇌ ADP + dGTP | cytoplasm | 2.7.4.6 | B446_RS13805 | -
Nucleoside triphosphate pyrophosphorylase (dgtp) | dGTP + H2O → dGMP + H+ + Diphosphate | cytoplasm | 3.6.1.-, 3.6.1.19, 3.6.1.9 | B446_RS16080 | -
Nucleoside triphosphate tripolyhydrolase | dGTP + H2O → Deoxyguanosine + Inorganic triphosphate | cytoplasm | 3.1.5.1 | B446_RS12690 | -
ribonucleoside-diphosphate reductase (UDP) | Reduced thioredoxin + UDP → dUDP + H2O + Oxidized thioredoxin | cytoplasm | 1.17.4.1 | ((B446_RS24725 and B446_RS24730) or B446_RS27295) and (B446_RS32190 or B446_RS19185 or B446_RS25495 or B446_RS25575) | -
thymidine kinase (ATP:thymidine) | ATP + Thymidine → ADP + dTMP + H+ | cytoplasm | 2.7.1.145, 2.7.1.21 | B446_RS27510 | -
dTMP kinase | ATP + dTMP ⇌ ADP + dTDP | cytoplasm | 2.7.4.12, 2.7.4.13, 2.7.4.9 | - | -
nucleoside-diphosphate kinase (ATP:dTDP) | ATP + dTDP ⇌ ADP + dTTP | cytoplasm | 2.7.4.6 | B446_RS13805 | -
Nucleoside triphosphate pyrophosphorylase (dttp) | dTTP + H2O → dTMP + H+ + Diphosphate | cytoplasm | 3.6.1.19, 3.6.1.9 | B446_RS16080 | -
Xanthosine hydrolase | H2O + Xanthosine → D-Ribose + Xanthine | cytoplasm | 3.2.2.1 | B446_RS19735 | -

Genes: B446_RS26665, B446_RS13115, B446_RS22050, B446_RS04440, B446_RS23100, B446_RS22275, B446_RS23225, B446_RS11245, B446_RS09140, B446_RS07730, B446_RS22000, B446_RS23055, SCO5680, B446_RS09080, B446_RS19955, B446_RS07560, B446_RS27510, B446_RS23060, B446_RS27585, B446_RS20770, B446_RS29065, SCO4972, B446_RS31420, B446_RS32985, B446_RS31425, B446_RS05175, B446_RS31430, B446_RS19735, B446_RS13805, B446_RS13540, B446_RS28985, B446_RS16080, B446_RS15085, B446_RS12690, B446_RS23175, B446_RS24725, B446_RS24730, B446_RS27295, B446_RS32190, B446_RS19185, B446_RS25495, B446_RS25575, B446_RS26505, B446_RS07605, B446_RS18565